Cardiolipin Biosynthesis CL(8:0/8:0/i-22:0/25:0) (SMP0347176)

Organism: Homo sapiens
Category: Metabolite Pathway / Metabolic

Reactions among these elements
1. Dihydroxyacetone phosphate + NADH => Glycerol 3-phosphate + NAD; catalyst: Glycerol-3-phosphate dehydrogenase [NAD(+)], cytoplasmic (GPD1)
2. Octanoyl-CoA + Glycerol 3-phosphate => Coenzyme A + LysoPA(8:0/0:0); catalyst: Glycerol-3-phosphate acyltransferase (GPAM)
3. LysoPA(8:0/0:0) + Octanoyl-CoA => Coenzyme A + PA(8:0/8:0); catalyst: 1-Acyl-sn-glycerol-3-phosphate acyltransferase epsilon

Proteins
Glycerol-3-phosphate dehydrogenase [NAD(+)], cytoplasmic (GPD1, P21695); 1-Acyl-sn-glycerol-3-phosphate acyltransferase epsilon (AGPAT5, Q9NUQ2); Phosphatidate cytidylyltransferase 2 (CDS2, O95674); CDP-diacylglycerol--glycerol-3-phosphate 3-phosphatidyltransferase, mitochondrial (PGS1, Q32NB8); Phosphatidylglycerophosphatase and protein-tyrosine phosphatase 1 (PTPMT1, Q8WUK0); Cardiolipin synthase (CRLS1, Q9UJA2); Glycerol-3-phosphate acyltransferase

Genes in the diagram
GPAM

Metabolites
Coenzyme A; Cytidine monophosphate; Cytidine triphosphate; Dihydroxyacetone phosphate; Glycerol 3-phosphate; Hydrogen Ion; LysoPA(8:0/0:0); NAD; NADH; Octanoyl-CoA; PA(8:0/8:0); PG(16:0/16:0); Phosphate; Pyrophosphate; Water

Description
Cardiolipin (CL) is an important component of the inner mitochondrial membrane where it constitutes about 20% of the total lipid composition. It is essential for the optimal function of numerous enzymes that are involved in mitochondrial energy metabolism (Wikipedia). Cardiolipin biosynthesis occurs mainly in the mitochondria, but there also exists an alternative synthesis route for CDP-diacylglycerol that takes place in the endoplasmic reticulum. This second route may supplement this pathway. All membrane-localized enzymes are coloured dark green in the image. First, dihydroxyacetone phosphate (or glycerone phosphate) from glycolysis is used by the cytosolic enzyme glycerol-3-phosphate dehydrogenase [NAD(+)] to synthesize sn-glycerol 3-phosphate. Second, the mitochondrial outer membrane enzyme glycerol-3-phosphate acyltransferase esterifies an acyl-group to the sn-1 position of sn-glycerol 3-phosphate to form 1-acyl-sn-glycerol 3-phosphate (lysophosphatidic acid or LPA). Third, the enzyme 1-acyl-sn-glycerol-3-phosphate acyltransferase converts LPA into phosphatidic acid (PA or 1,2-diacyl-sn-glycerol 3-phosphate) by esterifying an acyl-group to the sn-2 position of the glycerol backbone. PA is then transferred to the inner mitochondrial membrane to continue cardiolipin synthesis. Fourth, magnesium-dependent phosphatidate cytidylyltransferase catalyzes the conversion of PA into CDP-diacylglycerol. Fifth, CDP-diacylglycerol--glycerol-3-phosphate 3-phosphatidyltransferase synthesizes phosphatidylglycerophosphate (PGP). Sixth, phosphatidylglycerophosphatase and protein-tyrosine phosphatase dephosphorylates PGP to form phosphatidylglycerol (PG). Last, cardiolipin synthase catalyzes the synthesis of cardiolipin by transferring a phosphatidyl group from a second CDP-diacylglycerol to PG. It requires a divalent metal cation cofactor.

References
PMID 16678169, PMID 21173190, PMID 22409430, PMID 18238778, PMID 24549054, PMID 7772607, PMID 14702039, PMID 17974005